LF_bin_17_pep (JianfengLiu1/Biohydrogen_GEMs_iMeta): Central Metabolism
Organism: an organism or community that the file does not name
3 reactions and 3 genes.
The model file names no subsystems; reactions are grouped by the subsystem or pathway that their identifiers have in BiGG, VMH, KEGG or MetaCyc, so a group may be only a fragment of its pathway.

reaction | equation | compartment | EC | gene rule | PMID
ALOX: Oxidative decarboxylation of acetolacate chemical | (S)-2-Acetolactate + H+ + 0.5 O2 → CO2 + Diacetyl + H2O | cytosol | - | - | -
IBTMr: Isobutyryl-CoA mutase | Butanoyl-CoA ⇌ Isobutyryl-CoA | cytosol | 5.4.99.13 | LF_bin_17_GM001619 and LF_bin_17_GM001620 | -
PPDK: Pyruvate,phosphate dikinase. | ATP + Phosphate + Pyruvate → AMP + H+ + Phosphoenolpyruvate + Diphosphate | cytosol | 2.7.9.1 | LF_bin_17_GM000847 | -

Genes: LF_bin_17_GM001619, LF_bin_17_GM001620, LF_bin_17_GM000847